Murein Biosynthesis in an organism or community that the file does not name
Subsystem of Ecoli2011-iJO1366 (ankueken/network_reduction_by_balanced_complexes), a genome-scale metabolic model of an organism or community that the file does not name. It holds 15 reactions.
The model file names no subsystems; reactions are grouped by the subsystem or pathway that their identifiers have in BiGG, VMH, KEGG or MetaCyc, so a group may be only a fragment of its pathway.

reaction | equation | compartment | EC | gene rule | PMID
Murein polymerizing transglycosylase | 2 Undecaprenyl-diphospho-N-acetylmuramoyl-(N-acetylglucosamine)-L-ala-D-glu-meso-2,6-diaminopimeloyl-D-ala-D-ala [cytosol] → 2 H+ [cytosol] + 2 Undecaprenyl diphosphate [cytosol] + Two linked disacharide pentapeptide murein units (uncrosslinked, middle of chain) [periplasm] | several | - | - | -
Murein crosslinking transpeptidase 1A:(A2pm->D-ala) (periplasm) | Two linked disacharide pentapeptide murein units (uncrosslinked, middle of chain) → ala-D + Two disacharide linked murein units, pentapeptide crosslinked tetrapeptide (A2pm->D-ala) (middle of chain) | periplasm | - | - | -
Murein D,D-carboxypeptidase (murein5px4p) (periplasm) | H2O + Two disacharide linked murein units, pentapeptide crosslinked tetrapeptide (A2pm->D-ala) (middle of chain) → ala-D + Two disacharide linked murein units, tetrapeptide corsslinked tetrapeptide (A2pm->D-ala) (middle of chain) | periplasm | 3.4.16.4 | - | -
Murein L,D-carboxypeptidase (murein5px4p) (periplasm) | H2O + Two disacharide linked murein units, pentapeptide crosslinked tetrapeptide (A2pm->D-ala) (middle of chain) → D-Alanyl-D-alanine + Two disacharide linked murein units, tripeptide crosslinked tetrapeptide (A2pm->D-ala) (middle of chain) | periplasm | 3.4.17.13 | - | -
Murein crosslinking transpeptidase 1B:(A2pm->A2pm) (periplasm) | Two linked disacharide pentapeptide murein units (uncrosslinked, middle of chain) → D-Alanyl-D-alanine + Two disacharide linked murein units, pentapeptide corsslinked tripeptide (A2pm->A2pm) (middle of chain) | periplasm | - | - | -
Murein L,D-carboxypeptidase (murein5px3p) (periplasm) | H2O + Two disacharide linked murein units, pentapeptide corsslinked tripeptide (A2pm->A2pm) (middle of chain) → D-Alanyl-D-alanine + Two disacharide linked murein units, tripeptide crosslinked tripeptide (A2pm->A2pm) (middle of chain) | periplasm | 3.4.17.13 | - | -
Murein D,D-carboxypeptidase (murein5p5p) (periplasm) | H2O + Two linked disacharide pentapeptide murein units (uncrosslinked, middle of chain) → ala-D + Two linked disacharide pentapeptide and tetrapeptide murein units (uncrosslinked, middle of chain) | periplasm | 3.4.16.4 | - | -
Murein D,D-carboxypeptidase (murein5p4p) (periplasm) | H2O + Two linked disacharide pentapeptide and tetrapeptide murein units (uncrosslinked, middle of chain) → ala-D + Two linked disacharide tetrapeptide murein units (uncrosslinked, middle of chain) | periplasm | 3.4.16.4 | - | -
Murein L,D-carboxypeptidase (murein4p4p) (periplasm) | H2O + Two linked disacharide tetrapeptide murein units (uncrosslinked, middle of chain) → ala-D + Two linked disacharide tetrapeptide and tripeptide murein units (uncrosslinked, middle of chain) | periplasm | 3.4.17.13 | - | -
Murein L,D-carboxypeptidase (murein4p3p) (periplasm) | H2O + Two linked disacharide tetrapeptide and tripeptide murein units (uncrosslinked, middle of chain) → ala-D + Two linked disacharide tripeptide murein units (uncrosslinked, middle of chain) | periplasm | 3.4.17.13 | - | -
Murein L,D-carboxypeptidase (murein5p5p) (periplasm) | H2O + Two linked disacharide pentapeptide murein units (uncrosslinked, middle of chain) → D-Alanyl-D-alanine + Two linked disacharide pentapeptide and tripeptide murein units (uncrosslinked, middle of chain) | periplasm | 3.4.17.13 | - | -
Murein D,D-carboxypeptidase (murein5p3p) (periplasm) | H2O + Two linked disacharide pentapeptide and tripeptide murein units (uncrosslinked, middle of chain) → ala-D + Two linked disacharide tetrapeptide and tripeptide murein units (uncrosslinked, middle of chain) | periplasm | 3.4.16.4 | - | -
Murein polymerizing transglycosylase 2 (three linked units) | Undecaprenyl-diphospho-N-acetylmuramoyl-(N-acetylglucosamine)-L-ala-D-glu-meso-2,6-diaminopimeloyl-D-ala-D-ala [cytosol] + Two linked disacharide pentapeptide murein units (uncrosslinked, middle of chain) [periplasm] → H+ [cytosol] + Undecaprenyl diphosphate [cytosol] + Three linked disacharide pentapeptide murein units (uncrosslinked, middle of chain) [periplasm] | several | - | - | -
Murein crosslinking transpeptidase 1A:(A2pm->D-ala) (periplasm) | Three linked disacharide pentapeptide murein units (uncrosslinked, middle of chain) → 2 ala-D + Three disacharide linked murein units (pentapeptide crosslinked tetrapeptide (A2pm->D-ala) tetrapeptide corsslinked tetrapeptide (A2pm->D-ala)) (middle of chain) | periplasm | - | - | -
Murein D,D-carboxypeptidase (murein5px4px4p) (periplasm) | H2O + Three disacharide linked murein units (pentapeptide crosslinked tetrapeptide (A2pm->D-ala) tetrapeptide corsslinked tetrapeptide (A2pm->D-ala)) (middle of chain) → ala-D + Three disacharide linked murein units (tetrapeptide crosslinked tetrapeptide (A2pm->D-ala) & tetrapeptide corsslinked tetrapeptide (A2pm->D-ala)) (middle of chain) | periplasm | 3.4.16.4 | - | -